Cardiolipin Biosynthesis CL(i-16:0/i-17:0/i-17:0/i-18:0) (SMP0459813, PW478391)

Organism: Homo sapiens
Category: Metabolite Pathway / Metabolic

Description
Cardiolipin (CL) is an important component of the inner mitochondrial membrane where it constitutes about 20% of the total lipid composition. It is essential for the optimal function of numerous enzymes that are involved in mitochondrial energy metabolism (Wikipedia). Cardiolipin biosynthesis occurs mainly in the mitochondria, but there also exists an alternative synthesis route for CDP-diacylglycerol that takes place in the endoplasmic reticulum. This second route may supplement this pathway. All membrane-localized enzymes are coloured dark green in the image. First, dihydroxyacetone phosphate (or glycerone phosphate) from glycolysis is used by the cytosolic enzyme glycerol-3-phosphate dehydrogenase [NAD(+)] to synthesize sn-glycerol 3-phosphate. Second, the mitochondrial outer membrane enzyme glycerol-3-phosphate acyltransferase esterifies an acyl-group to the sn-1 position of sn-glycerol 3-phosphate to form 1-acyl-sn-glycerol 3-phosphate (lysophosphatidic acid or LPA). Third, the enzyme 1-acyl-sn-glycerol-3-phosphate acyltransferase converts LPA into phosphatidic acid (PA or 1,2-diacyl-sn-glycerol 3-phosphate) by esterifying an acyl-group to the sn-2 position of the glycerol backbone. PA is then transferred to the inner mitochondrial membrane to continue cardiolipin synthesis. Fourth, magnesium-dependent phosphatidate cytidylyltransferase catalyzes the conversion of PA into CDP-diacylglycerol. Fifth, CDP-diacylglycerol--glycerol-3-phosphate 3-phosphatidyltransferase synthesizes phosphatidylglycerophosphate (PGP). Sixth, phosphatidylglycerophosphatase and protein-tyrosine phosphatase dephosphorylates PGP to form phosphatidylglycerol (PG). Last, cardiolipin synthase catalyzes the synthesis of cardiolipin by transferring a phosphatidyl group from a second CDP-diacylglycerol to PG. It requires a divalent metal cation cofactor.

Proteins
Glycerol-3-phosphate dehydrogenase [NAD(+)], cytoplasmic (GPD1, P21695); 1-Acyl-sn-glycerol-3-phosphate acyltransferase epsilon (AGPAT5, Q9NUQ2); Phosphatidate cytidylyltransferase 2 (CDS2, O95674); CDP-diacylglycerol--glycerol-3-phosphate 3-phosphatidyltransferase, mitochondrial (PGS1, Q32NB8); Phosphatidylglycerophosphatase and protein-tyrosine phosphatase 1 (PTPMT1, Q8WUK0); Cardiolipin synthase (CRLS1, Q9UJA2); Glycerol-3-phosphate acyltransferase

Genes in the diagram
GPAM

Metabolites
CDP-DG(i-16:0/i-17:0); CDP-DG(i-17:0/i-18:0); Coenzyme A; Cytidine monophosphate; Cytidine triphosphate; Dihydroxyacetone phosphate; Glycerol 3-phosphate; Hydrogen Ion; Isoheptadecanoyl-CoA; Isohexadecanoyl-CoA; NAD; NADH; PG(16:0/16:0); Phosphate; Pyrophosphate; Water

Reactions among these elements
1. Dihydroxyacetone phosphate + NADH => Glycerol 3-phosphate + NAD; enzyme: Glycerol-3-phosphate dehydrogenase [NAD(+)], cytoplasmic (GPD1)

References
PMID 16678169, PMID 21173190, PMID 22409430, PMID 18238778, PMID 24549054, PMID 7772607, PMID 14702039, PMID 17974005